Reactions with no subsystem in an organism or community that the file does not name (part 5 of 17)
Subsystem of nodulatedPlant (diCenzo-Lab/011_2023_Soybean_FBA), a genome-scale metabolic model of an organism or community that the file does not name. It holds 2409 reactions and 8792 genes.

574. Nodule_R_MALATE-DEH-RXN_c
   Nodule_MNXM98 + Nodule_NAD <-> Nodule_MNXM1 + Nodule_NADH + Nodule_OXALACETIC_ACID  (cytosol)
   Genes: Nodule_GN7V-64411 or Nodule_GN7V-63744 or Nodule_GN7V-62670 or Nodule_GN7V-61234 or Nodule_GN7V-60222 or Nodule_GN7V-58493 or Nodule_GN7V-55246 or Nodule_GN7V-52413 or Nodule_GN7V-51674 or Nodule_GN7V-43584 or Nodule_GN7V-43515 or Nodule_GN7V-41749 or Nodule_GN7V-41749 or Nodule_GN7V-43515 or Nodule_GN7V-43584 or Nodule_GN7V-51674 or Nodule_GN7V-52413 or Nodule_GN7V-55246 or Nodule_GN7V-58493 or Nodule_GN7V-60222 or Nodule_GN7V-61234 or Nodule_GN7V-62670 or Nodule_GN7V-63744 or Nodule_GN7V-64411

575. Nodule_R_MALONYL-COA-DECARBOXYLASE-RXN_c
   Nodule_MALONYL-COA + Nodule_MNXM1 -> Nodule_ACETYL-COA + Nodule_MNXM13  (cytosol)
   Genes: Nodule_GN7V-43669 or Nodule_GN7V-63424

576. Nodule_R_SERINE-O-ACETTRAN-RXN_c
   Nodule_ACETYL-COA + Nodule_MNXM53 -> Nodule_ACETYLSERINE + Nodule_CO-A  (cytosol)
   Genes: Nodule_GN7V-44308 or Nodule_GN7V-44907 or Nodule_GN7V-51161 or Nodule_GN7V-52357 or Nodule_GN7V-53129 or Nodule_GN7V-54891 or Nodule_GN7V-55149 or Nodule_GN7V-57443 or Nodule_GN7V-62125 or Nodule_GN7V-63283 or Nodule_GN7V-63617 or Nodule_GN7V-63880

577. Nodule_R_ACSERLY-RXN_c
   Nodule_ACETYLSERINE + Nodule_HS -> Nodule_ACET + Nodule_MNXM1 + Nodule_MNXM55  (cytosol)
   Genes: Nodule_GN7V-50667 or Nodule_GN7V-42479 or Nodule_GN7V-51730 or Nodule_GN7V-63511 or Nodule_GN7V-57535 or Nodule_GN7V-44668 or Nodule_GN7V-56155 or Nodule_GN7V-49692 or Nodule_GN7V-42488 or Nodule_GN7V-63010 or Nodule_GN7V-52588 or Nodule_GN7V-63498 or Nodule_GN7V-47216 or Nodule_GN7V-42587 or Nodule_GN7V-47574 or Nodule_GN7V-54571 or Nodule_GN7V-56201 or Nodule_GN7V-48837 or Nodule_GN7V-58988

578. Nodule_R_METHIONINE--TRNA-LIGASE-RXN_c
   Nodule_ATP + Nodule_MET-tRNAs + Nodule_MNXM1 + Nodule_MNXM61 -> Nodule_AMP + Nodule_Charged-MET-tRNAs + Nodule_PPI  (cytosol)
   Genes: Nodule_GN7V-44635 or Nodule_GN7V-55823 or Nodule_GN7V-43044 or Nodule_GN7V-55328 or Nodule_GN7V-57675 or Nodule_GN7V-61768 or Nodule_GN7V-63746

579. Nodule_R_pMET_biomass
   Nodule_Charged-MET-tRNAs + Nodule_Protein-polymerisation-cost + Nodule_Protein-processing-cost + Nodule_Protein-tranlocation-cost -> Nodule_MET-tRNAs  (cytosol)

580. Nodule_R_N-CARBAMOYLPUTRESCINE-AMIDASE-RXN_c
   Nodule_CPD-597 + 2 Nodule_MNXM1 + Nodule_MNXM2 -> Nodule_MNXM118 + Nodule_MNXM13 + Nodule_MNXM15  (cytosol)
   Genes: Nodule_GN7V-55919 or Nodule_GN7V-60749 or Nodule_GN7V-63735

581. Nodule_R_SPERMIDINESYN-RXN_c
   Nodule_MNXM118 + Nodule_S-ADENOSYLMETHIONINAMINE -> Nodule_5-METHYLTHIOADENOSINE + Nodule_MNXM1 + Nodule_SPERMIDINE  (cytosol)
   Genes: Nodule_GN7V-65308 or Nodule_GN7V-65683 or Nodule_GN7V-41413 or Nodule_GN7V-42307 or Nodule_GN7V-42559 or Nodule_GN7V-44195 or Nodule_GN7V-48090 or Nodule_GN7V-48134 or Nodule_GN7V-49302 or Nodule_GN7V-51363 or Nodule_GN7V-52730 or Nodule_GN7V-53492 or Nodule_GN7V-56283 or Nodule_GN7V-57492 or Nodule_GN7V-58551 or Nodule_GN7V-62656

582. Nodule_R_METHYLTHIOADENOSINE-NUCLEOSIDASE-RXN_c
   Nodule_5-METHYLTHIOADENOSINE + Nodule_MNXM2 -> Nodule_CPD-560 + Nodule_MNXM168  (cytosol)
   Genes: Nodule_GN7V-64960 or Nodule_GN7V-67102 or Nodule_GN7V-67172 or Nodule_GN7V-67238 or Nodule_GN7V-53658 or Nodule_GN7V-59527 or Nodule_GN7V-60132 or Nodule_GN7V-60220

583. Nodule_R_5-METHYLTHIORIBOSE-KINASE-RXN_c
   Nodule_ATP + Nodule_CPD-560 -> Nodule_ADP + Nodule_CPD-444 + Nodule_MNXM1  (cytosol)
   Genes: Nodule_GN7V-45356 or Nodule_GN7V-53703 or Nodule_GN7V-55632

584. Nodule_R_5.3.1.23-RXN_c
   Nodule_CPD-444 -> Nodule_CPD-1063  (cytosol)
   Genes: Nodule_GN7V-53707 or Nodule_GN7V-54491

585. Nodule_R_R145-RXN_c
   Nodule_CPD-1063 -> Nodule_CPD-8999 + Nodule_MNXM2  (cytosol)
   Genes: Nodule_GN7V-63574 or Nodule_GN7V-47253 or Nodule_GN7V-59159 or Nodule_GN7V-65325 or Nodule_GN7V-67186

586. Nodule_R_R82-RXN_c
   Nodule_CPD-8999 -> Nodule_2-HYDROXY-3-KETO-5-METHYLTHIO-1-PHOSPHOP + Nodule_MNXM1  (cytosol)
   Genes: Nodule_GN7V-65325 or Nodule_GN7V-47253 or Nodule_GN7V-59159 or Nodule_GN7V-63574

587. Nodule_R_R83-RXN_c
   Nodule_2-HYDROXY-3-KETO-5-METHYLTHIO-1-PHOSPHOP + Nodule_MNXM2 -> Nodule_CPD-85 + Nodule_MNXM9  (cytosol)
   Genes: Nodule_GN7V-65325 or Nodule_GN7V-47253 or Nodule_GN7V-59159 or Nodule_GN7V-63574

588. Nodule_R_Pi_tx
   3 Nodule_Pumped-PROTON <-> 3 Nodule_MNXM1 + Nodule_MNXM9  (cytosol)

589. Nodule_R_NARINGENIN-CHALCONE-SYNTHASE-RXN_c
   3 Nodule_MALONYL-COA + 3 Nodule_MNXM1 + Nodule_P-COUMAROYL-COA -> Nodule_APIGENIN + 4 Nodule_CO-A + 3 Nodule_MNXM13  (cytosol)
   Genes: Nodule_GN7V-58209 or Nodule_GN7V-51987 or Nodule_GN7V-51663 or Nodule_GN7V-57507 or Nodule_GN7V-56909 or Nodule_GN7V-62330 or Nodule_GN7V-50330 or Nodule_GN7V-61840 or Nodule_GN7V-43752 or Nodule_GN7V-61945 or Nodule_GN7V-55254 or Nodule_GN7V-58866 or Nodule_GN7V-59985 or Nodule_GN7V-59752 or Nodule_GN7V-59209 or Nodule_GN7V-40527 or Nodule_GN7V-43168 or Nodule_GN7V-52839 or Nodule_GN7V-54957 or Nodule_GN7V-63900

590. Nodule_R_APIGNAR-RXN_c
   Nodule_APIGENIN -> Nodule_NARINGENIN-CMPD  (cytosol)

591. Nodule_R_RXN-1541_c
   Nodule_MNXM1 + Nodule_MNXM4 + Nodule_NADPH + Nodule_NARINGENIN-CMPD -> Nodule_CPD-3161 + Nodule_MNXM2 + Nodule_NADP  (cytosol)
   Genes: Nodule_GN7V-45732 or Nodule_GN7V-57084 or Nodule_GN7V-63212 or Nodule_GN7V-64128 or Nodule_G-3601

592. Nodule_R_RXN-3303_c
   Nodule_CPD-3161 -> Nodule_CPD-3141 + Nodule_MNXM1 + Nodule_MNXM2  (cytosol)
   Genes: Nodule_GN7V-42503 or Nodule_GN7V-43238 or Nodule_GN7V-46271 or Nodule_GN7V-48626 or Nodule_GN7V-50903 or Nodule_GN7V-51457 or Nodule_GN7V-51470 or Nodule_GN7V-54843 or Nodule_GN7V-61969 or Nodule_GN7V-63892 or Nodule_G-5704

593. Nodule_R_RXN-3581_c
   Nodule_CPD-12575 + Nodule_CPD-3141 -> Nodule_CPD-3421 + Nodule_UDP  (cytosol)

594. Nodule_R_RXN-3583_c
   Nodule_CPD-3421 + Nodule_MALONYL-COA -> Nodule_CO-A + Nodule_CPD-3422  (cytosol)

595. Nodule_R_RXN-1126_c
   Nodule_ATP + Nodule_CO-A + Nodule_CPD-676 -> Nodule_AMP + Nodule_CAFFEOYL-COA + Nodule_PPI  (cytosol)

596. Nodule_R_RXN-12359_c
   Nodule_ATP + Nodule_CO-A + Nodule_MNXM477 -> Nodule_AMP + Nodule_MALONYL-COA + Nodule_PPI  (cytosol)

597. Nodule_R_RXN-13294_c
   Nodule_MALONYL-COA + Nodule_MNXM1 + Nodule_STEAROYL-COA -> Nodule_CO-A + Nodule_CPD-14271 + Nodule_MNXM13  (cytosol)

598. Nodule_R_RXN-13614_c
   Nodule_ATP + Nodule_CO-A + Nodule_CPD-3617 -> Nodule_AMP + Nodule_CPD-10267 + Nodule_PPI  (cytosol)

599. Nodule_R_RXN-9628_c
   Nodule_CPD-10267 + Nodule_MNXM2 -> Nodule_CO-A + Nodule_CPD-3617 + Nodule_MNXM1  (cytosol)

600. Nodule_R_RXN-15066_c
   Nodule_CPD-8343 + Nodule_PALMITYL-COA <-> Nodule_1-2-DIPALMITOYLPHOSPHATIDYLCHOLINE + Nodule_CO-A  (cytosol)
   Genes: Nodule_GN7V-64994 or Nodule_GN7V-65233 or Nodule_GN7V-66036 or Nodule_GN7V-66123

601. Nodule_R_RXN-15065_c
   Nodule_1-2-DIPALMITOYLPHOSPHATIDYLCHOLINE + Nodule_MNXM2 -> Nodule_CPD-8343 + Nodule_MNXM1 + Nodule_PALMITATE  (cytosol)

602. Nodule_R_NICONUCADENYLYLTRAN-RXN_c
   Nodule_ATP + Nodule_MNXM1 + Nodule_NICOTINATE_NUCLEOTIDE -> Nodule_DEAMIDO-NAD + Nodule_PPI  (cytosol)
   Genes: Nodule_GN7V-46041 or Nodule_GN7V-51385 or Nodule_GN7V-56116 or Nodule_GN7V-41394 or Nodule_GN7V-67005

603. Nodule_R_NAD-SYNTH-GLN-RXN_c
   Nodule_ATP + Nodule_DEAMIDO-NAD + Nodule_MNXM2 + Nodule_MNXM37 -> Nodule_AMP + Nodule_MNXM1 + Nodule_MNXM89557 + Nodule_NAD + Nodule_PPI  (cytosol)
   Genes: Nodule_GN7V-48142 or Nodule_GN7V-58458

604. Nodule_R_NITRATE-REDUCTASE-NADH-RXN_c
   Nodule_MNXM1 + Nodule_MNXM207 + Nodule_NADH -> Nodule_MNXM107 + Nodule_MNXM2 + Nodule_NAD  (cytosol)
   Genes: Nodule_GN7V-63313 or Nodule_GN7V-44703 or Nodule_GN7V-56427 or Nodule_GN7V-53641 or Nodule_GN7V-66834 or Nodule_GN7V-52497

605. Nodule_R_4.1.99.4-RXN_c
   Nodule_CPD-68 + Nodule_MNXM2 -> Nodule_2-OXOBUTANOATE + Nodule_MNXM15 + Nodule_MNXM1  (cytosol)

606. Nodule_R_ORNDECARBOX-RXN_c
   Nodule_MNXM1 + Nodule_MNXM89689 -> Nodule_MNXM118 + Nodule_MNXM13  (cytosol)
   Genes: Nodule_GN7V-54723 or Nodule_GN7V-64072

607. Nodule_R_P-PANTOCYSDECARB-RXN_c
   Nodule_MNXM1 + Nodule_R-4-PHOSPHOPANTOTHENOYL-L-CYSTEINE -> Nodule_MNXM13 + Nodule_PANTETHEINE-P  (cytosol)
   Genes: Nodule_GN7V-49661 or Nodule_GN7V-49902 or Nodule_GN7V-51495 or Nodule_GN7V-52287 or Nodule_GN7V-53775 or Nodule_GN7V-54281 or Nodule_GN7V-57339 or Nodule_GN7V-58019 or Nodule_GN7V-63122

608. Nodule_R_PANTEPADENYLYLTRAN-RXN_c
   Nodule_ATP + Nodule_MNXM1 + Nodule_PANTETHEINE-P -> Nodule_DEPHOSPHO-COA + Nodule_PPI  (cytosol)
   Genes: Nodule_GN7V-40612 or Nodule_GN7V-48889

609. Nodule_R_DEPHOSPHOCOAKIN-RXN_c
   Nodule_ATP + Nodule_DEPHOSPHO-COA -> Nodule_ADP + Nodule_CO-A + Nodule_MNXM1  (cytosol)
   Genes: Nodule_GN7V-64202 or Nodule_GN7V-46465 or Nodule_GN7V-59842

610. Nodule_R_RXN-2621_c
   Nodule_CAFFEOYLSHIKIMATE + Nodule_CO-A -> Nodule_CAFFEOYL-COA + Nodule_MNXM602  (cytosol)
   Genes: Nodule_GN7V-50252 or Nodule_GN7V-49506 or Nodule_GN7V-42143 or Nodule_GN7V-65689 or Nodule_GN7V-67106

611. Nodule_R_RXN-9623_c
   Nodule_ATP + Nodule_CO-A + Nodule_PALMITATE -> Nodule_AMP + Nodule_PALMITYL-COA + Nodule_PPI  (cytosol)
   Genes: Nodule_GN7V-51331 or Nodule_GN7V-48028 or Nodule_GN7V-52688 or Nodule_GN7V-58343 or Nodule_GN7V-57995 or Nodule_GN7V-45792 or Nodule_GN7V-61015 or Nodule_GN7V-61007 or Nodule_GN7V-63308 or Nodule_GN7V-45248 or Nodule_GN7V-40555 or Nodule_GN7V-62471 or Nodule_GN7V-57004 or Nodule_GN7V-61622 or Nodule_GN7V-43315 or Nodule_GN7V-61192 or Nodule_GN7V-48963 or Nodule_GN7V-54956 or Nodule_GN7V-60843 or Nodule_GN7V-47917 or Nodule_GN7V-46633 or Nodule_GN7V-44901 or Nodule_GN7V-61534 or Nodule_GN7V-64806

612. Nodule_R_PALMITOYL-COA-HYDROLASE-RXN_c
   Nodule_MNXM2 + Nodule_PALMITYL-COA -> Nodule_CO-A + Nodule_MNXM1 + Nodule_PALMITATE  (cytosol)
   Genes: Nodule_GN7V-48260 or Nodule_GN7V-41313 or Nodule_GN7V-57436 or Nodule_GN7V-50073 or Nodule_GN7V-42376 or Nodule_GN7V-43006 or Nodule_GN7V-57552 or Nodule_GN7V-52860 or Nodule_GN7V-49212 or Nodule_GN7V-41437 or Nodule_GN7V-64961 or Nodule_GN7V-65754 or Nodule_GN7V-66073 or Nodule_GN7V-67245

613. Nodule_R_RXN-9673_c
   Nodule_ATP + Nodule_CO-A + Nodule_LINOLEIC_ACID -> Nodule_AMP + Nodule_CPD-18 + Nodule_PPI  (cytosol)
   Genes: Nodule_GN7V-51331 or Nodule_GN7V-48028 or Nodule_GN7V-52688 or Nodule_GN7V-58343 or Nodule_GN7V-57995 or Nodule_GN7V-45792 or Nodule_GN7V-61015 or Nodule_GN7V-61007 or Nodule_GN7V-63308 or Nodule_GN7V-45248 or Nodule_GN7V-40555 or Nodule_GN7V-62471 or Nodule_GN7V-57004 or Nodule_GN7V-61622 or Nodule_GN7V-43315 or Nodule_GN7V-61192 or Nodule_GN7V-48963 or Nodule_GN7V-54956 or Nodule_GN7V-54676 or Nodule_GN7V-60843 or Nodule_GN7V-47917 or Nodule_GN7V-52733 or Nodule_GN7V-46633 or Nodule_GN7V-44901 or Nodule_GN7V-61534 or Nodule_GN7V-40702 or Nodule_GN7V-64806

614. Nodule_R_LINOLEOYL-RXN_c
   Nodule_CPD-18 + Nodule_MNXM2 -> Nodule_CO-A + Nodule_LINOLEIC_ACID + Nodule_MNXM1  (cytosol)
   Genes: Nodule_GN7V-55786 or Nodule_GN7V-44109

615. Nodule_R_Stearate_ACT_c
   Nodule_ATP + Nodule_CO-A + Nodule_STEARIC_ACID -> Nodule_AMP + Nodule_PPI + Nodule_STEAROYL-COA  (cytosol)

616. Nodule_R_RXN-9624_c
   Nodule_MNXM2 + Nodule_STEAROYL-COA -> Nodule_CO-A + Nodule_MNXM1 + Nodule_STEARIC_ACID  (cytosol)
   Genes: Nodule_GN7V-57436 or Nodule_GN7V-50073 or Nodule_GN7V-43006 or Nodule_GN7V-57552 or Nodule_GN7V-52860 or Nodule_GN7V-41437 or Nodule_GN7V-64961

617. Nodule_R_PHENYLALANINE--TRNA-LIGASE-RXN_c
   Nodule_ATP + Nodule_MNXM1 + Nodule_MNXM97 + Nodule_PHE-tRNAs -> Nodule_AMP + Nodule_Charged-PHE-tRNAs + Nodule_PPI  (cytosol)
   Genes: Nodule_GN7V-44048 or Nodule_GN7V-49842 or Nodule_GN7V-52330 or Nodule_GN7V-53020 or Nodule_GN7V-53098 or Nodule_GN7V-53805 or Nodule_GN7V-60526 or Nodule_GN7V-61170 or Nodule_GN7V-63865

618. Nodule_R_pPHE_biomass
   Nodule_Charged-PHE-tRNAs + Nodule_Protein-polymerisation-cost + Nodule_Protein-processing-cost + Nodule_Protein-tranlocation-cost -> Nodule_PHE-tRNAs  (cytosol)

619. Nodule_R_PHENYLPYRUVATE-DECARBOXYLASE-RXN_c
   Nodule_MNXM1 + Nodule_PHENYL-PYRUVATE -> Nodule_MNXM13 + Nodule_PHENYLACETALDEHYDE  (cytosol)

620. Nodule_R_RXN-13536_c
   Nodule_MNXM1 + Nodule_NADPH + Nodule_PHENYLACETALDEHYDE -> Nodule_CPD-7035 + Nodule_NADP  (cytosol)
   Genes: Nodule_GN7V-57757

621. Nodule_R_MALIC-NADP-RXN_c
   Nodule_MNXM98 + Nodule_NADP -> Nodule_MNXM13 + Nodule_MNXM23 + Nodule_NADPH  (cytosol)
   Genes: Nodule_GN7V-66052 or Nodule_GN7V-42245 or Nodule_GN7V-44256 or Nodule_GN7V-51054 or Nodule_GN7V-52713 or Nodule_GN7V-53121 or Nodule_GN7V-54579 or Nodule_GN7V-54855 or Nodule_GN7V-56733 or Nodule_GN7V-57208 or Nodule_GN7V-57420 or Nodule_GN7V-58296 or Nodule_GN7V-62030 or Nodule_GN7V-63610

622. Nodule_R_RXN-10139_c
   Nodule_MNXM23 + Nodule_MNXM94 <-> Nodule_INDOLE_PYRUVATE + Nodule_MNXM32  (cytosol)
   Genes: Nodule_GN7V-64082 or Nodule_GN7V-58114 or Nodule_GN7V-57124 or Nodule_GN7V-56742 or Nodule_GN7V-42853 or Nodule_GN7V-42193

623. Nodule_R_RXN-14685_c
   Nodule_INDOLE_PYRUVATE + Nodule_MNXM61 -> Nodule_CPD-479 + Nodule_MNXM94  (cytosol)
   Genes: Nodule_GN7V-58485 or Nodule_GN7V-53524

624. Nodule_R_TRYPTOPHAN--TRNA-LIGASE-RXN_c
   Nodule_ATP + Nodule_MNXM1 + Nodule_MNXM94 + Nodule_TRP-tRNAs -> Nodule_AMP + Nodule_Charged-TRP-tRNAs + Nodule_PPI  (cytosol)
   Genes: Nodule_GN7V-42404 or Nodule_GN7V-49182 or Nodule_GN7V-56499 or Nodule_GN7V-58448

625. Nodule_R_pTRP_biomass
   Nodule_Charged-TRP-tRNAs + Nodule_Protein-polymerisation-cost + Nodule_Protein-processing-cost + Nodule_Protein-tranlocation-cost -> Nodule_TRP-tRNAs  (cytosol)

626. Nodule_R_TRYPTOPHAN-AMINOTRANSFERASE-RXN_c
   Nodule_2-KETOGLUTARATE + Nodule_MNXM94 -> Nodule_INDOLE_PYRUVATE + Nodule_MNXM89557  (cytosol)
   Genes: Nodule_GN7V-42193 or Nodule_GN7V-42853 or Nodule_GN7V-56742 or Nodule_GN7V-57124 or Nodule_GN7V-58114 or Nodule_GN7V-64082

627. Nodule_R_RXNDQC-2_c
   Nodule_INDOLE_PYRUVATE + Nodule_MNXM1 + Nodule_MNXM4 + Nodule_NADPH -> Nodule_INDOLE_ACETATE_AUXIN + Nodule_MNXM13 + Nodule_MNXM2 + Nodule_NADP  (cytosol)
   Genes: Nodule_GN7V-58230 or Nodule_GN7V-63432 or Nodule_GN7V-63289 or Nodule_GN7V-56938 or Nodule_GN7V-51016 or Nodule_GN7V-55993 or Nodule_GN7V-50664 or Nodule_GN7V-53244 or Nodule_GN7V-44017 or Nodule_GN7V-50074 or Nodule_GN7V-43875 or Nodule_GN7V-61725 or Nodule_GN7V-63079 or Nodule_GN7V-55153 or Nodule_GN7V-60381 or Nodule_GN7V-45832 or Nodule_GN7V-42828 or Nodule_GN7V-42814 or Nodule_GN7V-48168 or Nodule_GN7V-47273 or Nodule_GN7V-59337 or Nodule_GN7V-47073 or Nodule_GN7V-46483 or Nodule_GN7V-46511

628. Nodule_R_RXN-2944_c
   Nodule_ATP + Nodule_INDOLE_ACETATE_AUXIN + Nodule_MNXM32 -> Nodule_AMP + Nodule_INDOLE-3-ACETYL-ALA + Nodule_MNXM1 + Nodule_PPI  (cytosol)
   Genes: Nodule_GN7V-48221 or Nodule_GN7V-41233 or Nodule_GN7V-45895 or Nodule_GN7V-47327 or Nodule_GN7V-52665 or Nodule_GN7V-52818 or Nodule_GN7V-56245 or Nodule_GN7V-57130 or Nodule_GN7V-60248 or Nodule_GN7V-60912

629. Nodule_R_RXN-2981_c
   Nodule_INDOLE-3-ACETYL-ALA + Nodule_MNXM2 -> Nodule_INDOLE_ACETATE_AUXIN + Nodule_MNXM32  (cytosol)
   Genes: Nodule_GN7V-41074 or Nodule_GN7V-43532 or Nodule_GN7V-44407 or Nodule_GN7V-50505 or Nodule_GN7V-50625 or Nodule_GN7V-51388 or Nodule_GN7V-53369 or Nodule_GN7V-53372 or Nodule_GN7V-55777 or Nodule_GN7V-57320 or Nodule_GN7V-59981 or Nodule_GN7V-61649 or Nodule_GN7V-63410

630. Nodule_R_RXN-2945_c
   Nodule_ATP + Nodule_INDOLE_ACETATE_AUXIN + Nodule_MNXM140 -> Nodule_AMP + Nodule_INDOLE-3-ACETYL-LEU + Nodule_MNXM1 + Nodule_PPI  (cytosol)
   Genes: Nodule_GN7V-60575

631. Nodule_R_RXN-2982_c
   Nodule_INDOLE-3-ACETYL-LEU + Nodule_MNXM2 -> Nodule_INDOLE_ACETATE_AUXIN + Nodule_MNXM140  (cytosol)
   Genes: Nodule_GN7V-60371

632. Nodule_R_RXN-9825_c
   Nodule_INDOLE_ACETATE_AUXIN + Nodule_S-ADENOSYLMETHIONINE -> Nodule_ADENOSYL-HOMO-CYS + Nodule_CPD-10546  (cytosol)
   Genes: Nodule_GN7V-63174 or Nodule_GN7V-49879 or Nodule_GN7V-47566 or Nodule_GN7V-60541

633. Nodule_R_RXN-10711_c
   Nodule_CPD-10546 + Nodule_MNXM2 -> Nodule_INDOLE_ACETATE_AUXIN + Nodule_MNXM157 + Nodule_MNXM1  (cytosol)
   Genes: Nodule_GN7V-58542 or Nodule_GN7V-61755 or Nodule_GN7V-42600 or Nodule_GN7V-54189

634. Nodule_R_PREPHENATEDEHYDRAT-RXN_c
   Nodule_MNXM1 + Nodule_PREPHENATE -> Nodule_MNXM13 + Nodule_MNXM2 + Nodule_PHENYL-PYRUVATE  (cytosol)
   Genes: Nodule_GN7V-65444 or Nodule_GN7V-43360 or Nodule_GN7V-45036 or Nodule_GN7V-55523 or Nodule_GN7V-55750 or Nodule_GN7V-60648

635. Nodule_R_5-OXOPROLINASE-ATP-HYDROLYSING-RXN_c
   Nodule_5-OXOPROLINE + Nodule_ATP + 2 Nodule_MNXM2 -> Nodule_ADP + Nodule_MNXM1 + Nodule_MNXM89557 + Nodule_MNXM9  (cytosol)
   Genes: Nodule_GN7V-42869

636. Nodule_R_PROLINE--TRNA-LIGASE-RXN_c
   Nodule_ATP + Nodule_MNXM114 + Nodule_MNXM1 + Nodule_PRO-tRNAs -> Nodule_AMP + Nodule_Charged-PRO-tRNAs + Nodule_PPI  (cytosol)
   Genes: Nodule_GN7V-65681 or Nodule_GN7V-66667 or Nodule_GN7V-66917 or Nodule_GN7V-40866 or Nodule_GN7V-42689 or Nodule_GN7V-48222 or Nodule_GN7V-48878 or Nodule_GN7V-62121

637. Nodule_R_pPRO_biomass
   Nodule_Charged-PRO-tRNAs + Nodule_Protein-polymerisation-cost + Nodule_Protein-processing-cost + Nodule_Protein-tranlocation-cost -> Nodule_PRO-tRNAs  (cytosol)

638. Nodule_R_PROLINE-MULTI_c
   Nodule_ATP + Nodule_MNXM1 + Nodule_MNXM89557 + Nodule_NADPH -> Nodule_ADP + Nodule_L-GLUTAMATE_GAMMA-SEMIALDEHYDE + Nodule_MNXM9 + Nodule_NADP  (cytosol)

639. Nodule_R_RXN-14116_c
   Nodule_L-GLUTAMATE_GAMMA-SEMIALDEHYDE + Nodule_MNXM2 + Nodule_NAD -> 2 Nodule_MNXM1 + Nodule_MNXM89557 + Nodule_NADH  (cytosol)
   Genes: Nodule_GN7V-50855 or Nodule_GN7V-60980 or Nodule_GN7V-56669 or Nodule_GN7V-42487 or Nodule_GN7V-57771

640. Nodule_R_PYRIDOXINE-4-DEHYDROGENASE-RXN_c
   Nodule_NADP + Nodule_PYRIDOXINE <-> Nodule_MNXM1 + Nodule_NADPH + Nodule_PYRIDOXAL  (cytosol)
   Genes: Nodule_GN7V-47770 or Nodule_GN7V-58499 or Nodule_GN7V-65942

641. Nodule_R_PYRROLINECARBREDUCT-RXN-NADP_c
   Nodule_L-DELTA1-PYRROLINE_5-CARBOXYLATE + 2 Nodule_MNXM1 + Nodule_NADPH -> Nodule_MNXM114 + Nodule_NADP  (cytosol)
   Genes: Nodule_GN7V-47126 or Nodule_GN7V-56268

642. Nodule_R_METHYLENETHFDEHYDROG-NADP-RXN_c
   Nodule_METHYLENE-THF + Nodule_NADP -> Nodule_5-10-METHENYL-THF + Nodule_NADPH  (cytosol)
   Genes: Nodule_GN7V-54231 or Nodule_GN7V-63140 or Nodule_GN7V-48615 or Nodule_GN7V-54620 or Nodule_GN7V-60292 or Nodule_GN7V-53465 or Nodule_GN7V-47234 or Nodule_GN7V-53150

643. Nodule_R_METHENYLTHFCYCLOHYDRO-RXN_c
   Nodule_5-10-METHENYL-THF + Nodule_MNXM2 -> Nodule_10-FORMYL-THF + Nodule_MNXM1  (cytosol)
   Genes: Nodule_GN7V-63140 or Nodule_GN7V-60292 or Nodule_GN7V-54620 or Nodule_GN7V-54231 or Nodule_GN7V-53465 or Nodule_GN7V-53150 or Nodule_GN7V-48615 or Nodule_GN7V-47234 or Nodule_GN7V-47234 or Nodule_GN7V-48615 or Nodule_GN7V-53150 or Nodule_GN7V-53465 or Nodule_GN7V-54231 or Nodule_GN7V-54620 or Nodule_GN7V-60292 or Nodule_GN7V-63140

644. Nodule_R_PYRROLINECARBREDUCT-RXN-NAD_c
   Nodule_L-DELTA1-PYRROLINE_5-CARBOXYLATE + 2 Nodule_MNXM1 + Nodule_NADH -> Nodule_MNXM114 + Nodule_NAD  (cytosol)
   Genes: Nodule_GN7V-47126 or Nodule_GN7V-56268

645. Nodule_R_CYCLOHEXADIENYL-DEHYDROGENASE-RXN_c
   Nodule_CPD-659 + Nodule_NAD -> Nodule_MNXM13 + Nodule_MNXM76 + Nodule_NADH  (cytosol)
   Genes: Nodule_GN7V-67303

646. Nodule_R_RXN-15200_c
   Nodule_MNXM76 + Nodule_PHENYL-PYRUVATE <-> Nodule_MNXM97 + Nodule_P-HYDROXY-PHENYLPYRUVATE  (cytosol)
   Genes: Nodule_GN7V-50780 or Nodule_GN7V-43055 or Nodule_GN7V-52548

647. Nodule_R_PHEAMINOTRANS-RXN_c
   Nodule_MNXM89557 + Nodule_PHENYL-PYRUVATE <-> Nodule_2-KETOGLUTARATE + Nodule_MNXM97  (cytosol)
   Genes: Nodule_GN7V-50780 or Nodule_GN7V-43055 or Nodule_GN7V-52548

648. Nodule_R_RXN-10814_c
   Nodule_2-KETOGLUTARATE + Nodule_MNXM97 <-> Nodule_MNXM89557 + Nodule_PHENYL-PYRUVATE  (cytosol)

649. Nodule_R_L-GLN-FRUCT-6-P-AMINOTRANS-RXN_c
   Nodule_FRUCTOSE-6P + Nodule_MNXM37 <-> Nodule_MNXM370 + Nodule_MNXM89557  (cytosol)
   Genes: Nodule_GN7V-40605 or Nodule_GN7V-61704

650. Nodule_R_TYROSINE-AMINOTRANSFERASE-RXN_c
   Nodule_2-KETOGLUTARATE + Nodule_MNXM76 <-> Nodule_MNXM89557 + Nodule_P-HYDROXY-PHENYLPYRUVATE  (cytosol)
   Genes: Nodule_GN7V-64082 or Nodule_GN7V-42853

651. Nodule_R_4-HYDROXYPHENYLPYRUVATE-DIOXYGENASE-RXN_c
   Nodule_MNXM4 + Nodule_P-HYDROXY-PHENYLPYRUVATE -> Nodule_HOMOGENTISATE + Nodule_MNXM13  (cytosol)
   Genes: Nodule_GN7V-61509 or Nodule_GN7V-55830 or Nodule_GN7V-52868

652. Nodule_R_HOMOGENTISATE-12-DIOXYGENASE-RXN_c
   Nodule_HOMOGENTISATE + Nodule_MNXM4 -> Nodule_4-MALEYL-ACETOACETATE + Nodule_MNXM1  (cytosol)
   Genes: Nodule_GN7V-43143 or Nodule_GN7V-43157 or Nodule_GN7V-62221

653. Nodule_R_MALEYLACETOACETATE-ISOMERASE-RXN_c
   Nodule_4-MALEYL-ACETOACETATE -> Nodule_4-FUMARYL-ACETOACETATE  (cytosol)

654. Nodule_R_FUMARYLACETOACETASE-RXN_c
   Nodule_4-FUMARYL-ACETOACETATE + Nodule_MNXM2 -> Nodule_3-KETOBUTYRATE + Nodule_MNXM1 + Nodule_MNXM93  (cytosol)
   Genes: Nodule_GN7V-65056 or Nodule_GN7V-46349 or Nodule_GN7V-49318

655. Nodule_R_R524-RXN_c
   Nodule_MNXM1191 + Nodule_MNXM1 + Nodule_MNXM60 -> Nodule_CARBAMATE + Nodule_MNXM13  (cytosol)
   Genes: Nodule_GN7V-49944

656. Nodule_R_RXN0-5222_c
   Nodule_CARBAMATE + 2 Nodule_MNXM1 -> Nodule_MNXM13 + Nodule_MNXM15  (cytosol)

657. Nodule_R_RIBOFLAVIN-SYN-RXN_c
   2 Nodule_DIMETHYL-D-RIBITYL-LUMAZINE + Nodule_MNXM1 -> Nodule_AMINO-RIBOSYLAMINO-1H-3H-PYR-DIONE + Nodule_RIBOFLAVIN  (cytosol)
   Genes: Nodule_GN7V-47520

658. Nodule_R_LUMAZINESYN-RXN_c
   Nodule_AMINO-RIBOSYLAMINO-1H-3H-PYR-DIONE + Nodule_DIHYDROXY-BUTANONE-P -> Nodule_DIMETHYL-D-RIBITYL-LUMAZINE + Nodule_MNXM1 + 2 Nodule_MNXM2 + Nodule_MNXM9  (cytosol)
   Genes: Nodule_GN7V-53471

659. Nodule_R_RIBOFLAVINSYNDEAM-RXN_c
   Nodule_DIAMINO-OH-PHOSPHORIBOSYLAMINO-PYR + Nodule_MNXM1 + Nodule_MNXM2 -> Nodule_CPD-602 + Nodule_MNXM15  (cytosol)
   Genes: Nodule_GN7V-53103 or Nodule_GN7V-55057

660. Nodule_R_RIBOFLAVINSYNREDUC-RXN_c
   Nodule_CPD-602 + Nodule_MNXM1 + Nodule_NADPH -> Nodule_CPD-1086 + Nodule_NADP  (cytosol)
   Genes: Nodule_GN7V-58097 or Nodule_GN7V-55881

661. Nodule_R_RIBOPHOSPHAT-RXN_c
   Nodule_CPD-1086 + Nodule_MNXM2 -> Nodule_AMINO-RIBOSYLAMINO-1H-3H-PYR-DIONE + Nodule_MNXM9  (cytosol)

662. Nodule_R_RXN-11002_c
   Nodule_4-HYDROXY-BUTYRATE + Nodule_NADP -> Nodule_MNXM1 + Nodule_NADPH + Nodule_SUCC-S-ALD  (cytosol)
   Genes: Nodule_GN7V-48329 or Nodule_GN7V-61279

663. Nodule_R_RXN-10745-NADP_c
   Nodule_MNXM1 + Nodule_MNXM4 + Nodule_NADPH -> Nodule_MNXM22 + Nodule_NADP  (cytosol)
   Genes: Nodule_GN7V-65412 or Nodule_GN7V-40491 or Nodule_GN7V-41966 or Nodule_GN7V-45885 or Nodule_GN7V-48192 or Nodule_GN7V-49317 or Nodule_GN7V-50188 or Nodule_GN7V-50569 or Nodule_GN7V-50851 or Nodule_GN7V-51779 or Nodule_GN7V-52398 or Nodule_GN7V-54261 or Nodule_GN7V-56857 or Nodule_GN7V-57414 or Nodule_GN7V-60306 or Nodule_GN7V-60887 or Nodule_GN7V-62266 or Nodule_GN7V-62557

664. Nodule_R_GLUTATHIONE-PEROXIDASE-RXN_c
   Nodule_MNXM22 + 2 Nodule_MNXM57 -> 2 Nodule_MNXM2 + Nodule_OXIDIZED-GLUTATHIONE  (cytosol)
   Genes: Nodule_GN7V-57994 or Nodule_GN7V-62299 or Nodule_GN7V-52444 or Nodule_GN7V-61453 or Nodule_GN7V-53296 or Nodule_GN7V-64629 or Nodule_GN7V-66103

665. Nodule_R_6PGLUCONOLACT-RXN_c
   Nodule_MNXM2 + Nodule_MNXM429 -> Nodule_MNXM1 + Nodule_MNXM325  (cytosol)
   Genes: Nodule_GN7V-43815 or Nodule_GN7V-46258 or Nodule_GN7V-53560 or Nodule_GN7V-59532 or Nodule_GN7V-60776 or Nodule_GN7V-63712

666. Nodule_R_RXN-10745-NAD_c
   Nodule_MNXM1 + Nodule_MNXM4 + Nodule_NADH -> Nodule_MNXM22 + Nodule_NAD  (cytosol)
   Genes: Nodule_GN7V-65412 or Nodule_GN7V-40491 or Nodule_GN7V-41966 or Nodule_GN7V-45885 or Nodule_GN7V-48192 or Nodule_GN7V-49317 or Nodule_GN7V-50188 or Nodule_GN7V-50569 or Nodule_GN7V-50851 or Nodule_GN7V-51779 or Nodule_GN7V-52398 or Nodule_GN7V-54261 or Nodule_GN7V-56857 or Nodule_GN7V-57414 or Nodule_GN7V-60306 or Nodule_GN7V-60887 or Nodule_GN7V-62266 or Nodule_GN7V-62557

667. Nodule_R_RXN-3521_c
   2 Nodule_ASCORBATE + 2 Nodule_MNXM1 + Nodule_MNXM22 -> 2 Nodule_CPD-318 + 2 Nodule_MNXM2  (cytosol)
   Genes: Nodule_GN7V-64993 or Nodule_GN7V-66229 or Nodule_GN7V-66646 or Nodule_GN7V-66899 or Nodule_GN7V-67004 or Nodule_GN7V-41364 or Nodule_GN7V-41889 or Nodule_GN7V-44035 or Nodule_GN7V-46867 or Nodule_GN7V-51371 or Nodule_GN7V-51428 or Nodule_GN7V-51969 or Nodule_GN7V-53242 or Nodule_GN7V-56637 or Nodule_GN7V-57833 or Nodule_GN7V-59729 or Nodule_GN7V-61834 or Nodule_GN7V-63811

668. Nodule_R_RXN-3522_c
   2 Nodule_CPD-318 + Nodule_NADPH -> 2 Nodule_ASCORBATE + Nodule_MNXM1 + Nodule_NADP  (cytosol)
   Genes: Nodule_GN7V-44811 or Nodule_GN7V-50498

669. Nodule_R_RXN-13185_c
   2 Nodule_ASCORBATE + Nodule_CPD1F-133 + 2 Nodule_MNXM1 -> Nodule_CPD1F-130 + 2 Nodule_L-DEHYDRO-ASCORBATE + 2 Nodule_MNXM2  (cytosol)
   Genes: Nodule_GN7V-65985 or Nodule_GN7V-66458 or Nodule_GN7V-49579 or Nodule_GN7V-62943

670. Nodule_R_RXN-13193-NADP_c
   Nodule_CPD1F-130 + 2 Nodule_MNXM1 + 2 Nodule_MNXM4 + 2 Nodule_NADPH -> Nodule_CPD1F-133 + 2 Nodule_MNXM2 + 2 Nodule_NADP  (cytosol)
   Genes: Nodule_GN7V-65084 or Nodule_GN7V-65254 or Nodule_GN7V-64166 or Nodule_GN7V-55112 or Nodule_GN7V-52835 or Nodule_GN7V-40637 or Nodule_GN7V-42136 or Nodule_GN7V-52084 or Nodule_GN7V-52462 or Nodule_GN7V-55376 or Nodule_GN7V-55781 or Nodule_GN7V-59812 or Nodule_GN7V-62904

671. Nodule_R_ACONITATEDEHYDR-RXN_c
   Nodule_MNXM131 <-> Nodule_CIS-ACONITATE + Nodule_MNXM2  (cytosol)
   Genes: Nodule_GN7V-65505 or Nodule_GN7V-65581 or Nodule_GN7V-66543 or Nodule_GN7V-66916 or Nodule_GN7V-42623 or Nodule_GN7V-46281 or Nodule_GN7V-52038 or Nodule_GN7V-54208 or Nodule_GN7V-55513 or Nodule_GN7V-56050 or Nodule_GN7V-56776 or Nodule_GN7V-58050 or Nodule_GN7V-58920 or Nodule_GN7V-60027

672. Nodule_R_ACONITATEHYDR-RXN_c
   Nodule_CIS-ACONITATE + Nodule_MNXM2 -> Nodule_THREO-DS-ISO-CITRATE  (cytosol)
   Genes: Nodule_GN7V-52038 or Nodule_GN7V-58050 or Nodule_GN7V-56776 or Nodule_GN7V-60027 or Nodule_GN7V-42623 or Nodule_GN7V-55513 or Nodule_GN7V-65505 or Nodule_GN7V-65581 or Nodule_GN7V-66543 or Nodule_GN7V-66916 or Nodule_GN7V-46281 or Nodule_GN7V-54208 or Nodule_GN7V-56050 or Nodule_GN7V-58920

673. Nodule_R_RXN-9951_c
   Nodule_NADP + Nodule_THREO-DS-ISO-CITRATE -> Nodule_MNXM1 + Nodule_NADPH + Nodule_OXALO-SUCCINATE  (cytosol)
   Genes: Nodule_GN7V-41191 or Nodule_GN7V-41964 or Nodule_GN7V-49349 or Nodule_GN7V-50896 or Nodule_GN7V-54368 or Nodule_GN7V-59138

674. Nodule_R_RXN-1101_c
   Nodule_MNXM1 + Nodule_NADPH + Nodule_P-COUMAROYL-COA -> Nodule_CO-A + Nodule_COUMARALDEHYDE + Nodule_NADP  (cytosol)

675. Nodule_R_RXN-1102_c
   Nodule_COUMARALDEHYDE + Nodule_MNXM1 + Nodule_NADPH -> Nodule_COUMARYL-ALCOHOL + Nodule_NADP  (cytosol)

676. Nodule_R_RXN-2962-NADP_c
   Nodule_NADP + Nodule_S-HYDROXYMETHYLGLUTATHIONE -> Nodule_CPD-548 + Nodule_MNXM1 + Nodule_NADPH  (cytosol)
   Genes: Nodule_GN7V-44274 or Nodule_GN7V-49268 or Nodule_GN7V-53904 or Nodule_GN7V-59631

677. Nodule_R_RXN-1103_c
   Nodule_COUMARATE + Nodule_MNXM1 + Nodule_MNXM4 + Nodule_NADPH -> Nodule_CPD-676 + Nodule_MNXM2 + Nodule_NADP  (cytosol)

678. Nodule_R_RXN-1104_c
   Nodule_CPD-676 + Nodule_S-ADENOSYLMETHIONINE -> Nodule_ADENOSYL-HOMO-CYS + Nodule_FERULIC-ACID + Nodule_MNXM1  (cytosol)
   Genes: Nodule_GN7V-52298 or Nodule_GN7V-57677 or Nodule_GN7V-51392 or Nodule_GN7V-49472 or Nodule_GN7V-59056 or Nodule_GN7V-61268 or Nodule_GN7V-49149 or Nodule_GN7V-52711 or Nodule_GN7V-47516 or Nodule_GN7V-62489 or Nodule_GN7V-63765 or Nodule_GN7V-61761 or Nodule_GN7V-49716 or Nodule_GN7V-60969 or Nodule_GN7V-56670

679. Nodule_R_RXN-1125_c
   Nodule_MNXM1 + Nodule_NADPH + Nodule_SINAPALDEHYDE -> Nodule_NADP + Nodule_SINAPYL-ALCOHOL  (cytosol)

680. Nodule_R_RXN-5822_c
   Nodule_MNXM2 + Nodule_NADP -> Nodule_MNXM9 + Nodule_NAD  (cytosol)

681. Nodule_R_D-XYLULOSE-REDUCTASE-RXN_c
   Nodule_NAD + Nodule_XYLITOL -> Nodule_D-XYLULOSE + Nodule_MNXM1 + Nodule_NADH  (cytosol)
   Genes: Nodule_GN7V-66351

682. Nodule_R_XYLULOKIN-RXN_c
   Nodule_ATP + Nodule_D-XYLULOSE -> Nodule_ADP + Nodule_MNXM1 + Nodule_XYLULOSE-5-PHOSPHATE  (cytosol)
   Genes: Nodule_GN7V-41735 or Nodule_GN7V-46589

683. Nodule_R_RXN-1142_c
   Nodule_CONIFERYL-ALDEHYDE + Nodule_MNXM1 + Nodule_MNXM4 + Nodule_NADPH -> Nodule_5-HYDROXY-CONIFERALDEHYDE + Nodule_MNXM2 + Nodule_NADP  (cytosol)
   Genes: Nodule_GN7V-58822 or Nodule_GN7V-50977 or Nodule_GN7V-59826 or Nodule_GN7V-62059 or Nodule_GN7V-51657 or Nodule_GN7V-62403 or Nodule_GN7V-55351 or Nodule_GN7V-53872 or Nodule_GN7V-49962 or Nodule_GN7V-50513

684. Nodule_R_RXN-1143_c
   Nodule_5-HYDROXY-CONIFERALDEHYDE + Nodule_S-ADENOSYLMETHIONINE -> Nodule_ADENOSYL-HOMO-CYS + Nodule_MNXM1 + Nodule_SINAPALDEHYDE  (cytosol)

685. Nodule_R_RXN-11654_c
   Nodule_CONIFERYL-ALDEHYDE + Nodule_MNXM1 + Nodule_NADPH -> Nodule_CONIFERYL-ALCOHOL + Nodule_NADP  (cytosol)
   Genes: Nodule_GN7V-46431 or Nodule_GN7V-62970 or Nodule_GN7V-55687 or Nodule_GN7V-54735 or Nodule_GN7V-54384 or Nodule_GN7V-41932

686. Nodule_R_RXN-6382-NADP_c
   Nodule_CPD-6082 + Nodule_MNXM2 + Nodule_NADP -> Nodule_B-ALANINE + 2 Nodule_MNXM1 + Nodule_NADPH  (cytosol)

687. Nodule_R_RXN-11662_c
   Nodule_NAD + Nodule_S-3-HYDROXYBUTANOYL-COA <-> Nodule_ACETOACETYL-COA + Nodule_MNXM1 + Nodule_NADH  (cytosol)
   Genes: Nodule_GN7V-46046 or Nodule_GN7V-61677

688. Nodule_R_RXN-12893_c
   Nodule_MNXM1191 + 3 Nodule_MNXM1 + Nodule_MNXM60 -> 2 Nodule_MNXM13 + Nodule_MNXM15  (cytosol)
   Genes: Nodule_GN7V-49944

689. Nodule_R_RXN-13193-NAD_c
   Nodule_CPD1F-130 + 2 Nodule_MNXM1 + 2 Nodule_MNXM4 + 2 Nodule_NADH -> Nodule_CPD1F-133 + 2 Nodule_MNXM2 + 2 Nodule_NAD  (cytosol)
   Genes: Nodule_GN7V-65084 or Nodule_GN7V-65254 or Nodule_GN7V-64166 or Nodule_GN7V-55112 or Nodule_GN7V-52835 or Nodule_GN7V-40637 or Nodule_GN7V-42136 or Nodule_GN7V-52084 or Nodule_GN7V-52462 or Nodule_GN7V-55376 or Nodule_GN7V-55781 or Nodule_GN7V-59812 or Nodule_GN7V-62904

690. Nodule_R_ADENOSINE-NUCLEOSIDASE-RXN_c
   Nodule_ADENOSINE + Nodule_MNXM2 -> Nodule_MNXM168 + Nodule_MNXM242  (cytosol)
   Genes: Nodule_GN7V-61839 or Nodule_GN7V-53225 or Nodule_GN7V-64774 or Nodule_GN7V-65024 or Nodule_GN7V-65871 or Nodule_GN7V-65959 or Nodule_GN7V-66047 or Nodule_GN7V-67265

691. Nodule_R_ADENPRIBOSYLTRAN-RXN_c
   Nodule_MNXM168 + Nodule_PRPP -> Nodule_AMP + Nodule_PPI  (cytosol)
   Genes: Nodule_GN7V-58410 or Nodule_GN7V-58369 or Nodule_GN7V-57701 or Nodule_GN7V-63208 or Nodule_GN7V-44091 or Nodule_GN7V-61966 or Nodule_GN7V-46845 or Nodule_GN7V-60599 or Nodule_GN7V-59032 or Nodule_GN7V-59403 or Nodule_GN7V-41294 or Nodule_GN7V-65785 or Nodule_GN7V-65867 or Nodule_GN7V-67018

692. Nodule_R_ADENOSINETRIPHOSPHATASE-RXN_c
   Nodule_ATP + Nodule_MNXM2 -> Nodule_ADP + Nodule_MNXM1 + Nodule_MNXM9  (cytosol)
   Genes: Nodule_GN7V-45860 or Nodule_GN7V-61299 or Nodule_GN7V-61016 or Nodule_GN7V-63180 or Nodule_GN7V-52429 or Nodule_GN7V-46257 or Nodule_GN7V-52329 or Nodule_GN7V-58342 or Nodule_GN7V-52261 or Nodule_GN7V-42350 or Nodule_GN7V-45486 or Nodule_GN7V-51358 or Nodule_GN7V-56381 or Nodule_GN7V-57134 or Nodule_GN7V-62373 or Nodule_GN7V-49600 or Nodule_GN7V-43097 or Nodule_GN7V-42922 or Nodule_GN7V-48795 or Nodule_GN7V-60264 or Nodule_GN7V-41991 or Nodule_GN7V-47803 or Nodule_GN7V-41442 or Nodule_GN7V-41549 or Nodule_GN7V-41083 or Nodule_GN7V-53186 or Nodule_GN7V-53711 or Nodule_GN7V-64616 or Nodule_GN7V-64672 or Nodule_GN7V-64808 or Nodule_GN7V-65162 or Nodule_GN7V-65203 or Nodule_GN7V-65364 or Nodule_GN7V-65432 or Nodule_GN7V-65498 or Nodule_GN7V-65579 or Nodule_GN7V-65852 or Nodule_GN7V-66317 or Nodule_GN7V-66394 or Nodule_GN7V-66500 or Nodule_GN7V-66549 or Nodule_GN7V-66731 or Nodule_GN7V-66785 or Nodule_GN7V-66837 or Nodule_GN7V-66942 or Nodule_GN7V-66952 or Nodule_GN7V-66965 or Nodule_GN7V-67129 or Nodule_GN7V-67203 or Nodule_GN7V-67288 or Nodule_GN7V-46515

693. Nodule_R_RXN-13298_c
   Nodule_CPD-14271 + Nodule_MNXM1 + Nodule_NADPH -> Nodule_CPD-14275 + Nodule_NADP  (cytosol)

694. Nodule_R_RXN-13302_c
   Nodule_CPD-14275 -> Nodule_CPD-14280 + Nodule_MNXM2  (cytosol)
   Genes: Nodule_GN7V-65630

695. Nodule_R_RXN-13306_c
   Nodule_CPD-14280 + Nodule_MNXM1 + Nodule_NADPH -> Nodule_CPD-9965 + Nodule_NADP  (cytosol)

696. Nodule_R_RXN-9629_c
   Nodule_CPD-9965 + Nodule_MNXM2 -> Nodule_ARACHIDIC_ACID + Nodule_CO-A + Nodule_MNXM1  (cytosol)

697. Nodule_R_RXN-13564_c
   2 Nodule_MNXM1 + 2 Nodule_MNXM4 + 2 Nodule_MNXM70 + 2 Nodule_NADPH -> 2 Nodule_CPD-13518 + 2 Nodule_MNXM2 + 2 Nodule_NADP  (cytosol)
   Genes: Nodule_GN7V-66572 or Nodule_GN7V-43585 or Nodule_GN7V-46979 or Nodule_GN7V-48894 or Nodule_GN7V-60362

698. Nodule_R_RXN-13565_c
   2 Nodule_CPD-13518 + 2 Nodule_MNXM4 + Nodule_NADPH -> 2 Nodule_L-CITRULLINE + Nodule_MNXM1 + 2 Nodule_MNXM228 + 2 Nodule_MNXM2 + Nodule_NADP  (cytosol)
   Genes: Nodule_GN7V-66572 or Nodule_GN7V-43585 or Nodule_GN7V-46979 or Nodule_GN7V-48894 or Nodule_GN7V-60362

699. Nodule_R_ARGSUCCINSYN-RXN_c
   Nodule_ATP + Nodule_L-CITRULLINE + Nodule_MNXM42 -> Nodule_AMP + Nodule_L-ARGININO-SUCCINATE + Nodule_MNXM1 + Nodule_PPI  (cytosol)
   Genes: Nodule_GN7V-50604 or Nodule_GN7V-61864 or Nodule_GN7V-42838 or Nodule_GN7V-62794 or Nodule_GN7V-42230 or Nodule_GN7V-65644

700. Nodule_R_ARGSUCCINLYA-RXN_c
   Nodule_L-ARGININO-SUCCINATE -> Nodule_MNXM70 + Nodule_MNXM93  (cytosol)
   Genes: Nodule_GN7V-52935 or Nodule_GN7V-62180

701. Nodule_R_FUMHYDR-RXN_c
   Nodule_MNXM2 + Nodule_MNXM93 -> Nodule_MNXM98  (cytosol)
   Genes: Nodule_GN7V-66579 or Nodule_GN7V-57502 or Nodule_GN7V-60779 or Nodule_GN7V-63142

702. Nodule_R_MAL-DEH-GLYOX-RXN_c
   Nodule_MNXM98 + Nodule_NAD -> Nodule_MNXM1 + Nodule_NADH + Nodule_OXALACETIC_ACID  (cytosol)
   Genes: Nodule_GN7V-51674 or Nodule_GN7V-60222 or Nodule_GN7V-55246

703. Nodule_R_RXN-15123_c
   Nodule_CPD-16013 + Nodule_MNXM1 + Nodule_MNXM2 -> Nodule_2-OXOBUTANOATE + Nodule_MNXM15  (cytosol)

704. Nodule_R_RXN-15127_c
   Nodule_CPD-16015 + Nodule_MNXM1 + Nodule_MNXM2 -> Nodule_MNXM15 + Nodule_MNXM23  (cytosol)
   Genes: Nodule_GN7V-64685 or Nodule_GN7V-65708 or Nodule_GN7V-65952 or Nodule_GN7V-66224

705. Nodule_R_RXN-6161_c
   Nodule_MNXM1 + Nodule_MNXM23 -> Nodule_MNXM13 + Nodule_MNXM75  (cytosol)

706. Nodule_R_RXN-8092_c
   Nodule_MNXM2 + Nodule_MNXM4 + Nodule_MNXM75 -> Nodule_ACET + Nodule_MNXM1 + Nodule_MNXM22  (cytosol)

707. Nodule_R_RXN-2581_c
   Nodule_CPD-412 + Nodule_MNXM1 + Nodule_MNXM4 + Nodule_NADPH -> Nodule_CAFFEOYLSHIKIMATE + Nodule_MNXM2 + Nodule_NADP  (cytosol)

708. Nodule_R_AGMATINE-DEIMINASE-RXN_c
   Nodule_AGMATHINE + Nodule_MNXM2 -> Nodule_CPD-597 + Nodule_MNXM15  (cytosol)
   Genes: Nodule_GN7V-49418

709. Nodule_R_APYRASE-RXN_c
   Nodule_ATP + 2 Nodule_MNXM2 -> Nodule_AMP + 2 Nodule_MNXM1 + 2 Nodule_MNXM9  (cytosol)
   Genes: Nodule_GN7V-45860 or Nodule_GN7V-61299 or Nodule_GN7V-61016 or Nodule_GN7V-63180 or Nodule_GN7V-52817 or Nodule_GN7V-43746 or Nodule_GN7V-52917

710. Nodule_R_RXN-3142_c
   3 Nodule_MALONYL-COA + 4 Nodule_MNXM1 + Nodule_NADPH + Nodule_P-COUMAROYL-COA -> 4 Nodule_CO-A + Nodule_CPD-3041 + 3 Nodule_MNXM13 + Nodule_MNXM2 + Nodule_NADP  (cytosol)
   Genes: Nodule_GN7V-43567 or Nodule_GN7V-46272 or Nodule_GN7V-46652 or Nodule_GN7V-48148 or Nodule_GN7V-52826 or Nodule_GN7V-62450 or Nodule_G-3771 or Nodule_G-3782

711. Nodule_R_RXN-3221_c
   Nodule_CPD-3041 <-> Nodule_CPD-3061  (cytosol)

712. Nodule_R_RXN-3283_c
   Nodule_CPD-3061 + Nodule_MNXM1 + Nodule_MNXM4 + Nodule_NADPH -> Nodule_2-HYDROXYISOFLAVANONE + Nodule_MNXM2 + Nodule_NADP  (cytosol)
   Genes: Nodule_GN7V-45732 or Nodule_GN7V-57084 or Nodule_GN7V-63212 or Nodule_GN7V-64128 or Nodule_G-3601

713. Nodule_R_RXN-3284_c
   Nodule_2-HYDROXYISOFLAVANONE -> Nodule_DAIDZEIN + Nodule_MNXM2  (cytosol)
   Genes: Nodule_GN7V-42503 or Nodule_GN7V-43238 or Nodule_GN7V-46271 or Nodule_GN7V-48626 or Nodule_GN7V-50903 or Nodule_GN7V-51457 or Nodule_GN7V-51470 or Nodule_GN7V-54843 or Nodule_GN7V-61969 or Nodule_GN7V-63892 or Nodule_G-5704

714. Nodule_R_RXN-3542_c
   Nodule_DAIDZEIN + Nodule_S-ADENOSYLMETHIONINE -> Nodule_ADENOSYL-HOMO-CYS + Nodule_FORMONONETIN + Nodule_MNXM1  (cytosol)

715. Nodule_R_RXN-3762_c
   Nodule_FORMONONETIN + Nodule_MNXM1 + Nodule_MNXM4 + Nodule_NADPH -> Nodule_CPD-9539 + Nodule_MNXM2 + Nodule_NADP  (cytosol)
   Genes: Nodule_GN7V-66826 or Nodule_GN7V-44322 or Nodule_GN7V-47456

716. Nodule_R_RXN-3763_c
   Nodule_CPD-9539 + Nodule_MNXM1 + Nodule_MNXM4 + Nodule_NADPH -> Nodule_CPD-3628 + 2 Nodule_MNXM2 + Nodule_NADP  (cytosol)

717. Nodule_R_RXN-3765_c
   Nodule_CPD-3628 + Nodule_MNXM1 + Nodule_MNXM4 + Nodule_NADPH -> Nodule_CPD-3629 + Nodule_MNXM2 + Nodule_NADP  (cytosol)
   Genes: Nodule_GN7V-57613 or Nodule_GN7V-61728 or Nodule_GN7V-57022 or Nodule_GN7V-61218 or Nodule_GN7V-44631 or Nodule_GN7V-56539 or Nodule_GN7V-62129 or Nodule_GN7V-44058 or Nodule_GN7V-43863 or Nodule_GN7V-48393 or Nodule_GN7V-54173 or Nodule_GN7V-46577 or Nodule_GN7V-40638 or Nodule_GN7V-65503 or Nodule_GN7V-44014

718. Nodule_R_RXN-3766_c
   Nodule_CPD-3629 + Nodule_MNXM1 + Nodule_NADPH -> Nodule_CPD-3630 + Nodule_NADP  (cytosol)

719. Nodule_R_RXN-3768_c
   Nodule_CPD-3630 + Nodule_MNXM1 + Nodule_NADPH -> Nodule_CPD-14741 + Nodule_NADP  (cytosol)

720. Nodule_R_RXN-13700_c
   Nodule_CPD-14741 -> Nodule_CPD-3631 + Nodule_MNXM2  (cytosol)

721. Nodule_R_RXN-4319_c
   Nodule_CPD-12575 + Nodule_CPD-3631 -> Nodule_CPD-4222 + Nodule_MNXM1 + Nodule_UDP  (cytosol)

722. Nodule_R_RXN-4320_c
   Nodule_CPD-4222 + Nodule_MALONYL-COA -> Nodule_CO-A + Nodule_CPD-4223  (cytosol)

723. Nodule_R_RXN-4321_c
   Nodule_CPD-4223 + Nodule_MNXM2 -> Nodule_CPD-4222 + Nodule_MNXM1 + Nodule_MNXM477  (cytosol)

724. Nodule_R_RXN-4322_c
   Nodule_CPD-4222 + Nodule_MNXM2 -> Nodule_CPD-3631 + Nodule_GLC  (cytosol)